Reactions with no subsystem in Helicobacter pylori Hp238
Subsystem of AGORA2 Helicobacter pylori Hp238, a genome-scale metabolic model of Helicobacter pylori Hp238, version 2.01. It holds 1 reaction.

1. bio1
   0.0030965 10-Formyltetrahydrofolate + 0.0030965 2-Demethylmenaquinone 8 + 0.0030965 5-Methyltetrahydrofolate + 0.0030965 acyl carrier protein + 0.025011 Peptidoglycan polymer (n subunits) + 0.0030965 Adenosylcobalamin + 0.42793 L-alanine + 0.0030965 S-Adenosyl-L-methionine + 0.2467 L-arginine + 0.20083 L-asparagine + 0.20083 L-aspartate + 40.1102 ATP + 0.0030965 calcium(2+) + 0.0030965 Chloride + 0.010648 cardiolipin (tetraoctadecanoyl, n-C18:0) + 0.010648 cardiolipin (14-methyl-hexadecanoyl, anteiso-C17) + 0.010648 cardiolipin (15-methyl-hexadecanoyl, iso-C17) + 0.0030965 CoA + 0.0030965 Co2+ + 0.025011 core oligosaccharide lipid A + 0.084104 CTP + 0.0030965 Cu2+ + 0.076147 L-cysteine + 0.019642 dATP + 0.012403 dCTP + 0.012403 dGTP + DNA replication + 0.02504 dTDP-L-rhamnose + 0.019642 dTTP + 0.0030965 FAD + 0.0030965 Fe2+ + 0.0030965 Fe3+ + 0.21909 L-glutamine + 0.21909 L-glutamate + 0.50987 Glycine + 0.0030965 Reduced glutathione + 0.13541 GTP + 35.5403 H2O + 0.079264 L-histidine + 0.2418 L-isoleucine + 0.0030965 potassium + 0.02504 KDO(2)-lipid IV(A) with laurate + 0.37539 L-leucine + 0.28544 L-lysine + 0.1278 L-methionine + 0.0030965 magnesium + 0.0030965 Mn2+ + 0.0030965 Menaquinone 8 + 0.0030965 NAD+ + 0.0030965 NADP+ + 0.010648 phosphatidylethanolamine (dioctadecanoyl, n-C18:0) + 0.010648 Phosphatidylethanolamine (14-methyl-hexadecanoyl, anteiso-C17) + 0.010648 Phosphatidylethanolamine (15-methyl-hexadecanoyl, iso-C17) + 0.010648 Phosphatidylglycerol (dioctadecanoyl, n-C18:0) + 0.010648 Phosphatidylglycerol (14-methyl-hexadecanoyl, anteiso-C17) + 0.010648 Phosphatidylglycerol (15-methyl-hexadecanoyl, iso-C17) + 0.15452 L-phenylalanine + 0.0030965 Protoheme + 0.18435 L-proline + Protein biosynthesis + 0.0030965 Putrescine + 0.0030965 Pyridoxal 5-phosphate + 0.0030965 Ubiquinone-8 + 0.0030965 Riboflavin + RNA transcription + 0.17946 L-serine + 0.0030965 Siroheme + 0.0030965 sulfate + 0.0030965 Spermidine + 0.0030965 5,6,7,8-Tetrahydrofolate + 0.0030965 Thiamine diphosphate + 0.21107 L-threonine + 0.047202 L-tryptophan + 0.12068 L-tyrosine + 0.025011 Undecaprenyl diphosphate + 0.090832 UTP + 0.35223 L-valine + 0.0030965 Zinc -> 0.025011 Peptidoglycan polymer (n-1 subunits) + 40 ADP + 0.0030965 apoprotein + Produced biomass + 0.0030965 Cobinamide + 0.0030965 5,6-Dimethylbenzimidazole + 40 H+ + 39.9969 phosphate + 0.48461 Diphosphate  (cytoplasm)